# Cardiolipin Biosynthesis CL(i-12:0/i-14:0/a-17:0/i-16:0)[rac] (SMP0560603)

Organism: Bos taurus
Category: Metabolite Pathway / Metabolic
Propagated by homology from SMP0390288

## Description
Cardiolipin (CL) is an important component of the inner mitochondrial membrane where it constitutes about 20% of the total lipid composition. It is essential for the optimal function of numerous enzymes that are involved in mitochondrial energy metabolism (Wikipedia). Cardiolipin biosynthesis occurs mainly in the mitochondria, but there also exists an alternative synthesis route for CDP-diacylglycerol that takes place in the endoplasmic reticulum. This second route may supplement this pathway. All membrane-localized enzymes are coloured dark green in the image. First, dihydroxyacetone phosphate (or glycerone phosphate) from glycolysis is used by the cytosolic enzyme glycerol-3-phosphate dehydrogenase [NAD(+)] to synthesize sn-glycerol 3-phosphate. Second, the mitochondrial outer membrane enzyme glycerol-3-phosphate acyltransferase esterifies an acyl-group to the sn-1 position of sn-glycerol 3-phosphate to form 1-acyl-sn-glycerol 3-phosphate (lysophosphatidic acid or LPA). Third, the enzyme 1-acyl-sn-glycerol-3-phosphate acyltransferase converts LPA into phosphatidic acid (PA or 1,2-diacyl-sn-glycerol 3-phosphate) by esterifying an acyl-group to the sn-2 position of the glycerol backbone. PA is then transferred to the inner mitochondrial membrane to continue cardiolipin synthesis. Fourth, magnesium-dependent phosphatidate cytidylyltransferase catalyzes the conversion of PA into CDP-diacylglycerol. Fifth, CDP-diacylglycerol--glycerol-3-phosphate 3-phosphatidyltransferase synthesizes phosphatidylglycerophosphate (PGP). Sixth, phosphatidylglycerophosphatase and protein-tyrosine phosphatase dephosphorylates PGP to form phosphatidylglycerol (PG). Last, cardiolipin synthase catalyzes the synthesis of cardiolipin by transferring a phosphatidyl group from a second CDP-diacylglycerol to PG. It requires a divalent metal cation cofactor.

## Proteins
Glycerol-3-phosphate dehydrogenase [NAD(+)], cytoplasmic (GPD1, Q5EA88); Glycerol-3-phosphate dehydrogenase [NAD(+)], cytoplasmic (GPD1, Q2HJE6); Phosphatidate cytidylyltransferase 2 (CDS2, A0JNC1); CDP-diacylglycerol--glycerol-3-phosphate 3-phosphatidyltransferase, mitochondrial (PGS1, Q2KJ28); Glycerol-3-phosphate acyltransferase; 1-Acyl-sn-glycerol-3-phosphate acyltransferase epsilon; Phosphatidylglycerophosphatase and protein-tyrosine phosphatase 1; Cardiolipin synthase

## Genes in the diagram
GPAM, AGPAT4, PTPMT1, CRLS1

## Metabolites
CDP-DG(a-17:0/i-16:0); CDP-DG(i-12:0/i-14:0); Coenzyme A; Cytidine monophosphate; Cytidine triphosphate; Dihydroxyacetone phosphate; Glycerol 3-phosphate; Hydrogen Ion; Isododecanoyl-CoA; Isotetradecanoyl-CoA; LysoPA(i-12:0/0:0); NAD; NADH; PA(i-12:0/i-14:0); PG(16:0/16:0); PGP(i-12:0/i-14:0); Phosphate; Pyrophosphate; Water

## Reactions among these elements
1. Dihydroxyacetone phosphate + NADH => Glycerol 3-phosphate + NAD; catalyst: Glycerol-3-phosphate dehydrogenase [NAD(+)], cytoplasmic (GPD1)
2. Isododecanoyl-CoA + Glycerol 3-phosphate => Coenzyme A + LysoPA(i-12:0/0:0); catalyst: Glycerol-3-phosphate acyltransferase
3. LysoPA(i-12:0/0:0) + Isotetradecanoyl-CoA => PA(i-12:0/i-14:0) + Coenzyme A; catalyst: 1-Acyl-sn-glycerol-3-phosphate acyltransferase epsilon
4. Cytidine triphosphate + PA(i-12:0/i-14:0) => Pyrophosphate + CDP-DG(i-12:0/i-14:0); catalyst: Phosphatidate cytidylyltransferase 2
5. CDP-DG(i-12:0/i-14:0) + Glycerol 3-phosphate => PGP(i-12:0/i-14:0) + Cytidine monophosphate; catalyst: CDP-diacylglycerol--glycerol-3-phosphate 3-phosphatidyltransferase, mitochondrial

## References
PMID 16305752, PMID 16276094, PMID 19393038